AGORA2 Lactobacillus reuteri DSM 20016: Valine, leucine, and isoleucine metabolism
Organism: Lactobacillus reuteri DSM 20016
12 reactions and 7 genes.
Reactions are grouped by the subsystem they have in other AGORA2 strains.

1. 3 hydroxyisobutyrate dehydrogenase, EC 1.1.1.31
   3-hydroxy-2-methylpropanoate + NAD+ -> 2-methyl-3-oxopropanoate + H+ + NADH  (cytoplasm)
   Genes: FC53_RS04400

2. Isoleucine Transaminase, EC 2.6.1.42
   2-Oxoglutarate + L-isoleucine <-> 3-methyl-2-oxopentanoate + L-glutamate  (cytoplasm)

3. 2-oxoisovalerate dehydrogenase (acylating; 3-methyl-2-oxopentanoate), EC 1.2.1.25
   3-methyl-2-oxopentanoate + CoA + NAD+ -> 2-methylbutanoyl-CoA(4-) + CO2 + NADH  (cytoplasm)

4. Leucine Transaminase, EC 2.6.1.42, 2.6.1.6, 2.6.1.67
   2-Oxoglutarate + L-leucine <-> 4-methyl-2-oxopentanoate + L-glutamate  (cytoplasm)

5. 2-oxoisovalerate dehydrogenase (acylating; 4-methyl-2-oxopentaoate), EC 1.2.1.25
   4-methyl-2-oxopentanoate + CoA + NAD+ <-> CO2 + Isovaleryl-CoA + NADH  (cytoplasm)

6. 2-Methylacetyl-CoA thiolase, EC 2.3.1.16
   2-methylacetoacetyl-CoA(4-) + CoA -> Acetyl-CoA + Propanoyl-CoA  (cytoplasm)
   Genes: FC53_RS04790

7. methylmalonate-semialdehyde dehydrogenase (propanol), EC 1.2.1.27
   CoA + NAD+ + Propanal -> H+ + NADH + Propanoyl-CoA  (cytoplasm)
   Genes: FC53_RS01225

8. (S)-2-Aceto-2-hydroxybutanoate pyruvate-lyase (carboxylating), EC 2.2.1.6
   2-Oxobutanoate + Hydroxy ethyl Thiamin diphosphate <-> (S)-2-Aceto-2-hydroxybutanoate + Thiamine diphosphate  (cytoplasm)
   Genes: WP_003669712.1

9. pyruvatethiamin diphosphate acetaldehydetransferase, EC 2.2.1.6
   H+ + Pyruvate + Thiamine diphosphate -> CO2 + Hydroxy ethyl Thiamin diphosphate  (cytoplasm)
   Genes: FC53_RS04540 or (FC53_RS00890 and FC53_RS00885) or WP_003669712.1

10. 2-Acetolactate pyruvate-lyase (carboxylating), EC 2.2.1.6
   (S)-2-Acetolactate + Thiamine diphosphate <-> Hydroxy ethyl Thiamin diphosphate + Pyruvate  (cytoplasm)
   Genes: FC53_RS04540 or WP_003669712.1

11. acetolactate synthase, EC 2.2.1.6
   H+ + 2 Pyruvate -> (S)-2-Acetolactate + CO2  (cytoplasm)
   Genes: WP_003669712.1

12. Lipoamide synthase, EC 1.2.4.1
   S-Acetyldihydrolipoamide + Thiamine diphosphate -> Hydroxy ethyl Thiamin diphosphate + lipoamide  (cytoplasm)
   Genes: FC53_RS00890 and FC53_RS00885